Cofactor and Prosthetic Group Metabolism in an organism or community that the file does not name
Subsystem of SRR9275525.asm1 (Gibbons-Lab/2021_microbiome_course_data), a genome-scale metabolic model of an organism or community that the file does not name. It holds 17 reactions and 14 genes.
The model file names no subsystems; reactions are grouped by the subsystem or pathway that their identifiers have in BiGG, VMH, KEGG or MetaCyc, so a group may be only a fragment of its pathway.

1. 4-(cytidine 5'-diphospho)-2-C-methyl-D-erythritol kinase (CDPMEK_1)
   4-(cytidine 5'-diphospho)-2-C-methyl-D-erythritol + ATP => 2-phospho-4-(cytidine 5'-diphospho)-2-C-methyl-D-erythritol + ADP + H+  (cytosol)
   Genes: k141_29_89

2. Dephospho-CoA kinase (DPCOAK_1)
   ATP + Dephospho-CoA => ADP + CoA + H+  (cytosol)
   Genes: k141_15_203

3. GTP cyclohydrolase II (GTPCII_1)
   GTP + 3 H2O => 2 5 Diamino 6 hydroxy 4 5 phosphoribosylamino pyrimidine + Formate + 2 H+ + Diphosphate  (cytosol)

4. ATP:GTP 3'-diphosphotransferase (GTPDPK_1), EC 2.7.6.5
   ATP + GTP => AMP + Guanosine 3'-diphosphate 5'-triphosphate + H+  (cytosol)
   Genes: k141_33_164 or k141_33_192

5. Hydroxymethylpyrimidine kinase (ATP) (HMPK1_1)
   4-Amino-5-hydroxymethyl-2-methylpyrimidine + ATP => 4-Amino-2-methyl-5-phosphomethylpyrimidine + ADP + H+  (cytosol)
   Genes: k141_33_28

6. Lipoate-ATP adenylate transferase (LIPATPT_2)
   ATP + H+ + Lipoate => Lipoyl-AMP + Diphosphate  (cytosol)
   Genes: k141_8_23

7. NAD kinase (NADK_1)
   ATP + NAD+ => ADP + NADP+ + H+  (cytosol)
   Genes: k141_28_22

8. Phosphopantothenate-cysteine ligase (PPNCL2_1)
   D-4'-Phosphopantothenate + CTP + L-Cysteine => N-((R)-4-Phosphopantothenoyl)-L-cysteine + CMP + Diphosphate + H+  (cytosol)
   Genes: k141_17_199

9. Riboflavin kinase (RBFK_1)
   ATP + Riboflavin C17H20N4O6 => ADP + FMN C17H19N4O9P + H+  (cytosol)
   Genes: k141_7_34

10. FMN adenylyltransferase (FMNAT_1)
   ATP + FMN C17H19N4O9P + H+ => FAD + Diphosphate  (cytosol)
   Genes: k141_7_34

11. Riboflavin synthase (RBFSa_1)
   4-(1-D-Ribitylamino)-5-aminouracil + 3,4-dihydroxy-2-butanone 4-phosphate => 6,7-Dimethyl-8-(1-D-ribityl)lumazine + 2 H2O + Phosphate  (cytosol)

12. Staphyloferrin A Mediated Iron Acquisition (SMIA1)
   Fe2+ + Staphyloferrin A <=> Iron bound extracellular staphyloferrin A  (extracellular space)
   Genes: k141_33_155

13. Staphyloferrin B Mediated Iron Acquisition (SMIB1)
   Fe2+ + Staphyloferrin B <=> Iron bound extracellular staphyloferrin B  (extracellular space)
   Genes: k141_33_155

14. Hydrogen peroxide reductase (thioredoxin) (THIORDXi), EC 1.11.1.15, 1.11.1.16
   Hydrogen peroxide + Reduced thioredoxin => 2 H2O + Oxidized thioredoxin  (cytosol)
   Genes: k141_28_15 or k141_8_11

15. Glycine-cleavage complex (GCCa_1)
   GcvH N6-(lipoyl)lysine + Glycine + H+ => CO2 + S-Aminomethyldihydrolipoylprotein (gcvH)  (cytosol)
   Genes: k141_8_16

16. Glycine cleavage complex (GCCb_1)
   S-Aminomethyldihydrolipoylprotein (gcvH) + 5,6,7,8-Tetrahydrofolate => Dihydrolipolprotein (gcvH) + 5,10-Methylenetetrahydrofolate + Ammonium  (cytosol)
   Genes: k141_8_16

17. Glycine-cleavage complex (GCCc_1)
   Dihydrolipolprotein (gcvH) + NAD+ <=> GcvH N6-(lipoyl)lysine + H+ + NADH  (cytosol)
   Genes: k141_28_60 and k141_8_16

Genes: k141_29_89, k141_15_203, k141_7_34, k141_8_16, k141_28_60, k141_33_164, k141_33_192, k141_33_28, k141_8_23, k141_28_22, k141_17_199, k141_33_155, k141_28_15, k141_8_11